Purine metabolism in Staphylococcus succinus 14BME20
Subsystem of EMBL GEMs Staphylococcus succinus 14BME20, a genome-scale metabolic model of Staphylococcus succinus 14BME20. It holds 4 reactions and 4 genes.
The model file names no subsystems; reactions are grouped by the subsystem or pathway that their identifiers have in BiGG, VMH, KEGG or MetaCyc, so a group may be only a fragment of its pathway.

1. Allantoin transport in via proton symport
   Allantoin [extracellular space] + H+ [extracellular space] ⇌ Allantoin [cytosol] + H+ [cytosol]
   Genes: WP_073505080.1

2. Deoxyadenosine kinase, EC 2.7.1.76
   ATP + Deoxyadenosine → ADP + DAMP + H+  (cytosol)
   Genes: WP_073504989.1

3. Deoxyguanosine kinase, EC 2.7.1.113, 2.7.1.145, 2.7.1.74
   ATP + Deoxyguanosine → ADP + DGMP + H+  (cytosol)
   Genes: PYW31_RS11150

4. Nucleoside diphosphate kinase  ATPIDP, EC 2.7.4.6
   ATP + IDP → ADP + ITP  (cytosol)
   Genes: WP_073504433.1